IJN1463EXP_duplicated (brsynth/damn_library): Selenoamino acid metabolism
Organism: Pseudomonas putida KT2440
4 reactions and 4 genes.
The model file names no subsystems; reactions are grouped by the subsystem or pathway that their identifiers have in BiGG, VMH, KEGG or MetaCyc, so a group may be only a fragment of its pathway.

1. Selenate adenylyltransferase, EC 2.7.7.4
   ATP + H+ + Selenate => Adenylylselenate + Diphosphate  (cytosol)
   Genes: cysD and cysNC

2. Adenylyl-selenate kinase, EC 2.7.1.25
   Adenylylselenate + ATP => 3'-Phosphoadenylylselenate + ADP + H+  (cytosol)
   Genes: cysD and cysNC

3. Selenomethionine adenosyltransferase, EC 2.5.1.6
   ATP + H2O + Selenomethionine => Phosphate + Diphosphate + Se-Adenosylselenomethionine  (cytosol)
   Genes: metK

4. Selenophosphate synthase, EC 2.7.9.3
   ATP + H2O + Selenide => AMP + Phosphate + Selenophosphate  (cytosol)
   Genes: selD